Glycolysis / Gluconeogenesis in an organism or community that the file does not name
Subsystem of gimme_rna_output (diCenzo-GC/Tn-Core), a genome-scale metabolic model of an organism or community that the file does not name. It holds 14 reactions and 19 genes.
The model file names no subsystems; reactions are grouped by the subsystem or pathway that their identifiers have in BiGG, VMH, KEGG or MetaCyc, so a group may be only a fragment of its pathway.

1. 2-Phospho-D-glycerate hydro-lyase (rxn00459_c0), EC 4.2.1.11
   2-Phospho-D-glycerate <-> H2O + Phosphoenolpyruvate  (cytosol)
   Genes: smc01028
   Note: PROTEIN_ASSOCIATION:eno;KEGG_RID:R00658;PROTEIN_CLASS:4.2.1.11

2. ATP:pyruvate O2-phosphotransferase (rxn00148_c0), EC 2.7.1.40
   ATP + Pyruvate <-> ADP + Phosphoenolpyruvate  (cytosol)
   Genes: smc04005
   Note: PROTEIN_ASSOCIATION:pykA;KEGG_RID:R00200;PROTEIN_CLASS:2.7.1.40

3. alpha-D-Glucose 1-phosphate 1,6-phosphomutase (rxn00704_c0), EC 5.4.2.2, 5.4.2.5
   Glucose-1-phosphate <-> D-glucose-6-phosphate  (cytosol)
   Genes: smc03925
   Note: PROTEIN_ASSOCIATION:pgm;KEGG_RID:R00959;PROTEIN_CLASS:5.4.2.2

4. alpha-D-Glucose 6-phosphate ketol-isomerase (rxn01977_c0), EC 5.1.3.15, 5.3.1.9
   D-glucose-6-phosphate <-> beta-D-Glucose 6-phosphate  (cytosol)
   Genes: smc02163
   Note: PROTEIN_ASSOCIATION:pgi;KEGG_RID:R02739;PROTEIN_CLASS:5.1.3.15

5. beta-D-Glucose 6-phosphate ketol-isomerase (rxn02380_c0), EC 5.3.1.9
   beta-D-Glucose 6-phosphate <-> D-fructose-6-phosphate  (cytosol)
   Genes: smc02163
   Note: PROTEIN_ASSOCIATION:pgi;KEGG_RID:R03321;PROTEIN_CLASS:5.3.1.9

6. ATP:D-glucose 6-phosphotransferase (rxn01169_c0), EC 2.7.1.1, 2.7.1.2
   ATP + beta-D-Glucose <-> ADP + beta-D-Glucose 6-phosphate  (cytosol)
   Genes: smc02835
   Note: PROTEIN_ASSOCIATION:glk;KEGG_RID:R01600;PROTEIN_CLASS:2.7.1.1

7. Acetate:CoA ligase (AMP-forming) (rxn00175_c0), EC 6.2.1.1
   H+ + ATP + Acetate + CoA <-> Acetyl-CoA + PPi + AMP  (cytosol)
   Genes: smc04093 or smc04095 or smc00741
   Note: PROTEIN_ASSOCIATION:(acsA1 or smc04095 or smc00741);KEGG_RID:R00235;PROTEIN_CLASS:6.2.1.1

8. acetyl-CoA:enzyme N6-(dihydrolipoyl)lysine S-acetyltransferase (rxn01871_c0), EC 2.3.1.12
   Acetyl-CoA + Dihydrolipoamide <-> CoA + S-Acetyldihydrolipoamide  (cytosol)
   Genes: smc01032
   Note: PROTEIN_ASSOCIATION:pdhB;KEGG_RID:R02569;PROTEIN_CLASS:2.3.1.12

9. 2-(alpha-Hydroxyethyl)thiamine diphosphate:lipoamide (rxn02342_c0), EC 1.2.4.1
   Lipoamide + 2-Hydroxyethyl-ThPP <-> TPP + S-Acetyldihydrolipoamide  (cytosol)
   Genes: smc01031 and smc01030
   Note: PROTEIN_ASSOCIATION:(pdhAb and pdhAa);KEGG_RID:R03270;PROTEIN_CLASS:1.2.4.1

10. pyruvate:thiamin diphosphate acetaldehydetransferase (rxn00011_c0), EC 1.2.4.1, 2.2.1.6, 4.1.1.1
   H+ + Pyruvate + TPP -> CO2 + 2-Hydroxyethyl-ThPP  (cytosol)
   Genes: (smc01431 and smc01430) or (smc01031 and smc01030)
   Note: PROTEIN_ASSOCIATION:((ilvI and ilvH) or (pdhAb and pdhAa));KEGG_RID:R00014;PROTEIN_CLASS:2.2.1.6

11. 2-Phospho-D-glycerate 2,3-phosphomutase (rxn01106_c0), EC 5.4.2.1, 5.4.2.11, 5.4.2.12
   2-Phospho-D-glycerate <-> 3-Phosphoglycerate  (cytosol)
   Genes: smc02838 or smc00006 or sma0527
   Note: PROTEIN_ASSOCIATION:(gpmA or gpmB or sma0527);KEGG_RID:R01518;PROTEIN_CLASS:5.4.2.4

12. D-Glyceraldehyde-3-phosphate:NADP+ oxidoreductase(phosphorylating) (rxn00782_c0), EC 1.2.1.13, 1.2.1.59
   NADPH + 1,3-Bisphospho-D-glycerate -> NADP + Phosphate + Glyceraldehyde3-phosphate  (cytosol)
   Genes: smc03979
   Note: PROTEIN_ASSOCIATION:gap;KEGG_RID:R01063;PROTEIN_CLASS:1.2.1.13

13. D-Glyceraldehyde-3-phosphate:NAD+ oxidoreductase(phosphorylating) (rxn00781_c0), EC 1.2.1.12, 1.2.1.59
   NAD + Phosphate + Glyceraldehyde3-phosphate <-> NADH + 1,3-Bisphospho-D-glycerate  (cytosol)
   Genes: smc03979
   Note: PROTEIN_ASSOCIATION:gap;KEGG_RID:R01061;PROTEIN_CLASS:1.2.1.13

14. D-Glyceraldehyde-3-phosphate ketol-isomerase (rxn00747_c0), EC 5.3.1.1
   Glyceraldehyde3-phosphate <-> Glycerone-phosphate  (cytosol)
   Genes: smc01614 or smc01023
   Note: PROTEIN_ASSOCIATION:(tpiB or tpiA);KEGG_RID:R01015;PROTEIN_CLASS:5.3.1.1

Genes: smc01028, smc03925, smc02163, smc03979, smc01431, smc01430, smc01031, smc01030, smc04093, smc04095, smc00741, smc02835, smc01032, smc02838, smc00006, sma0527, smc04005, smc01614, smc01023